One subsystem of Path2Models BMID000000140723, a genome-scale metabolic model of Salmonella dublin (strain CT_02021853): 5 reactions and 6 genes.
The model assigns no subsystems; reactions are grouped by the KEGG pathway of their KEGG reaction, so a group may be only a fragment of its pathway. Arrows are two-way because the pipeline did not curate directions.

reaction | equation | compartment | EC | gene rule | PMID
(S)-3-Hydroxybutanoyl-CoA hydro-lyase | H2O + crotonoyl-CoA(4-) <-> (S)-3-hydroxybutanoyl-CoA(4-) | intracellular | 4.2.1.-, 4.2.1.116, 4.2.1.17, 4.2.1.55 | SeD_A2742 or SeD_A4369 | -
4-Nitrophenyl phosphate phosphohydrolase | H2O + 4-nitrophenyl phosphate <-> H(+) + 4-nitrophenolate + phosphate | intracellular | 3.1.3.1, 3.1.3.2, 3.1.3.41 | SeD_A4644 or SeD_A4714 | -
Benzoyl phosphate phosphohydrolase | H2O + Benzoyl phosphate <-> 2 H(+) + benzoate + phosphate | intracellular | 3.6.1.7 | SeD_A1158 | -
benzoate:CoA ligase (AMP-forming) | diphosphate(3-) + AMP + benzoyl-CoA <-> CoA + benzoate + ATP | intracellular | 6.2.1.25 | - | -
R05420 | H2O + 4-sulfomuconolactone <-> H(+) + maleylacetate + HSO(3)(-) | intracellular | 3.1.1.-, 3.1.1.92 | SeD_A0537 | -

Subsystem: Aminobenzoate degradation